AGORA2 Salmonella enterica subsp enterica serovar Agona str 14 E 05: Alanine and aspartate metabolism
Organism: Salmonella enterica subsp enterica serovar Agona str 14 E 05
12 reactions and 18 genes.

- L-alanine <=> D-alanine in the cytosol. Alanine Racemase (EC 5.1.1.1), encoded by 1265659.3.1733.peg or 1265659.3.2432.peg.
- 2 D-alanine + ATP => ADP + D-Alanyl-D-alanine + H+ + phosphate in the cytosol. D-alanine--D-alanine ligase (EC 6.3.2.4), no gene assigned.
- D-alanine + FAD + H2O => FADH2 + Ammonium + Pyruvate in the cytosol. D-Amino acid dehydrogenase (EC 1.4.99.1), encoded by WP_001266935.1 or SA14_RS14720.
- N-acetyl-L-aspartate(2-) + H2O => Acetate + L-aspartate in the cytosol. N-Acetyl-L-Aspartate Amidohydrolase (EC 3.5.1.15), encoded by SA14_RS22285.
- L-aspartate + ATP + L-citrulline => AMP + N(omega)-(L-Arginino)succinate + H+ + Diphosphate in the cytosol. Argininosuccinate Synthase (EC 6.3.4.5), encoded by 1265659.3.1622_23.peg.
- N(omega)-(L-Arginino)succinate <=> L-arginine + Fumarate in the cytosol. Argininosuccinate Lyase (EC 4.3.2.1), encoded by 1265659.3.3497_25.peg or 1265659.3.4083_26.peg.
- L-aspartate + ATP + L-glutamine + H2O => AMP + L-asparagine + L-glutamate + H+ + Diphosphate in the cytosol. Asparagine Synthase (Glutamine-Hydrolysing) (EC 6.3.5.4), encoded by 1265659.3.223_11.peg.
- L-aspartate + ATP + Ammonium <=> ADP + L-asparagine + H+ + phosphate in the cytosol. L Aspartate ammonia ligase ADP forming, encoded by WP_000442833.1 or SA14_RS10365.
- L-asparagine + H2O => L-aspartate + Ammonium in the cytosol. L-Asparagine Amidohydrolase / Cyanoamino Acid Metabolism / Nitrogen Metabolism Ec:3.5.1.1 Ec:3.5.1.38, encoded by 1265659.3.1420_15.peg or 1265659.3.3428_16.peg or 1265659.3.732_15.peg.
- L-aspartate + ATP + Ammonium => AMP + L-asparagine + H+ + Diphosphate in the cytosol. asparagine synthetase (EC 6.3.1.1), encoded by 1265659.3.2567.peg.
- L-aspartate => Fumarate + Ammonium in the cytosol. L-aspartase (EC 4.3.1.1), encoded by WP_000069440.1 or SA14_RS25030.
- 2-Oxoglutarate + L-aspartate <=> L-glutamate + Oxaloacetate in the cytosol. Aspartate Transaminase (EC 2.6.1.1), encoded by 1265659.3.3304.peg.

Genes: 1265659.3.1733.peg, 1265659.3.2432.peg, 1265659.3.3497_25.peg, 1265659.3.4083_26.peg, 1265659.3.1622_23.peg, 1265659.3.223_11.peg, 1265659.3.2567.peg, WP_000442833.1, SA14_RS10365, WP_000069440.1, SA14_RS25030, 1265659.3.3304.peg, WP_001266935.1, SA14_RS14720, SA14_RS22285, 1265659.3.1420_15.peg, 1265659.3.3428_16.peg, 1265659.3.732_15.peg